A KEGG organism pathway
Organism: Chlamydia trachomatis RC-J/943 (Prokaryotes > Bacteria > Chlamydiota > Chlamydia)
Projected from a reference pathway through KEGG orthologs, so not all of it need apply to this organism.

[Reaction sequence 1]
(1) ADP => dADP. dADP + Thioredoxin disulfide + H2O <=> Thioredoxin + ADP (R02017, EC 1.17.4.1). Catalysed by ribonucleoside-diphosphate reductase alpha chain: CTRC943_04405; ribonucleoside-diphosphate reductase beta chain: CTRC943_04410.
(2) dADP <=> dATP. ATP + dADP <=> ADP + dATP (R01137, EC 2.7.4.6). Catalysed by nucleoside-diphosphate kinase: ndk (CTRC943_02635).
(3) New starting compound: GDP => dGDP. dGDP + Thioredoxin disulfide + H2O <=> GDP + Thioredoxin (R02019, EC 1.17.4.1). Catalysed by ribonucleoside-diphosphate reductase alpha chain: CTRC943_04405; ribonucleoside-diphosphate reductase beta chain: CTRC943_04410.
(4) dGDP <=> dGTP. ATP + dGDP <=> ADP + dGTP (R01857, EC 2.7.4.6). Catalysed by nucleoside-diphosphate kinase: ndk.
(5) New starting compound: CDP => dCDP. dCDP + Thioredoxin disulfide + H2O <=> Thioredoxin + CDP (R02024, EC 1.17.4.1). Catalysed by ribonucleoside-diphosphate reductase alpha chain: CTRC943_04405; ribonucleoside-diphosphate reductase beta chain: CTRC943_04410.
(6) dCDP => dCTP. ATP + dCDP <=> ADP + dCTP (R02326, EC 2.7.4.6). Catalysed by nucleoside-diphosphate kinase: ndk.
(7) New starting compound: UDP => dUDP. dUDP + Thioredoxin disulfide + H2O <=> Thioredoxin + UDP (R02018, EC 1.17.4.1). Catalysed by ribonucleoside-diphosphate reductase alpha chain: CTRC943_04405; ribonucleoside-diphosphate reductase beta chain: CTRC943_04410.
(8) dUDP => dUTP. ATP + dUDP <=> ADP + dUTP (R02331, EC 2.7.4.6). Catalysed by nucleoside-diphosphate kinase: ndk.

[Reaction sequence 2 (genes listed for only part of it)]
(1) AMP => IMP. Reaction R00181. No gene is listed for this step.
(2) IMP => Inosine. IMP + H2O <=> Inosine + Orthophosphate (R01126, EC 3.1.3.5). Catalysed by 5'/3'-nucleotidase: surE (CTRC943_01115).
(3) From the substrate of step 1: AMP => Adenosine. AMP + H2O <=> Adenosine + Orthophosphate (R00183, EC 3.1.3.5). Catalysed by 5'/3'-nucleotidase: surE.
(4) Adenosine => Inosine. Adenosine + H2O <=> Inosine + Ammonia (R01560, EC 3.5.4.4). Catalysed by purine-nucleoside/S-methyl-5'-thioadenosine phosphorylase / adenosine deaminase: CTRC943_00295.
(5) Inosine <=> Hypoxanthine. Inosine + Orthophosphate <=> Hypoxanthine + alpha-D-Ribose 1-phosphate (R01863, EC 2.4.2.1). Catalysed by purine-nucleoside/S-methyl-5'-thioadenosine phosphorylase / adenosine deaminase: CTRC943_00295.
(6) Hypoxanthine => Xanthine. Reaction R01768 or R01769. No gene is listed for this step.
(7) Xanthine => Urate. Reaction R02103 or R02107. No gene is listed for this step.

[Reaction sequence 3 (genes listed for only part of it)]
(1) IMP => N6-(1,2-Dicarboxyethyl)-AMP. Reaction R01135. No gene is listed for this step.
(2) N6-(1,2-Dicarboxyethyl)-AMP => AMP. Reaction R01083. No gene is listed for this step.
(3) AMP <=> ADP. ATP + AMP <=> 2 ADP (R00127, EC 2.7.4.3). Catalysed by adenylate kinase: adk (CTRC943_00665).
(4) ADP <=> ATP. ATP + NDP <=> ADP + Nucleoside triphosphate (R00331, EC 2.7.4.6). Catalysed by nucleoside-diphosphate kinase: ndk.

[Reaction sequence 4 (genes listed for only part of it)]
(1) IMP => Xanthosine 5'-phosphate. Reaction R01130. No gene is listed for this step.
(2) Xanthosine 5'-phosphate => GMP. Reaction R01230 or R01231. No gene is listed for this step.
(3) GMP <=> GDP. ATP + GMP <=> ADP + GDP (R00332, EC 2.7.4.8). Catalysed by guanylate kinase: gmk (CTRC943_00155).
(4) GDP <=> GTP. ATP + GDP <=> ADP + GTP (R00330, EC 2.7.4.6). Catalysed by nucleoside-diphosphate kinase: ndk.

[Reaction sequence 5 (genes listed for only part of it)]
(1) GMP => Guanosine. GMP + H2O <=> Guanosine + Orthophosphate (R01227, EC 3.1.3.5). Catalysed by 5'/3'-nucleotidase: surE.
(2) Guanosine <=> Guanine. Guanosine + Orthophosphate <=> Guanine + alpha-D-Ribose 1-phosphate (R02147, EC 2.4.2.1). Catalysed by purine-nucleoside/S-methyl-5'-thioadenosine phosphorylase / adenosine deaminase: CTRC943_00295.
(3) Guanine => Xanthine. Reaction R01676. No gene is listed for this step.
(4) Xanthine => Urate. Reaction R02103 or R02107. No gene is listed for this step.

[Further reactions]
- AMP => Adenine. AMP + H2O <=> Adenine + D-Ribose 5-phosphate (R00182, EC 3.2.2.4). Catalysed by AMP nucleosidase: CTRC943_03975.
- dAMP <=> dADP. ATP + dAMP <=> ADP + dADP (R01547, EC 2.7.4.3). Catalysed by adenylate kinase: adk.
- dAMP <=> Deoxyadenosine. dAMP + H2O <=> Deoxyadenosine + Orthophosphate (R02088, EC 3.1.3.5). Catalysed by 5'/3'-nucleotidase: surE.
- Adenosine <=> Adenine. Adenosine + Orthophosphate <=> Adenine + alpha-D-Ribose 1-phosphate (R01561, EC 2.4.2.1). Catalysed by purine-nucleoside/S-methyl-5'-thioadenosine phosphorylase / adenosine deaminase: CTRC943_00295.
- Xanthosine 5'-phosphate => Xanthosine. Xanthosine 5'-phosphate + H2O <=> Xanthosine + Orthophosphate (R02719, EC 3.1.3.5). Catalysed by 5'/3'-nucleotidase: surE.
- dGTP => dGMP. dGTP + H2O <=> dGMP + Diphosphate (R01855, EC 3.6.1.-). Catalysed by XTP/dITP diphosphohydrolase: CTRC943_03180.
- dGMP <=> Deoxyguanosine. dGMP + H2O <=> Deoxyguanosine + Orthophosphate (R01968, EC 3.1.3.5). Catalysed by 5'/3'-nucleotidase: surE.
- dGMP <=> dGDP. ATP + dGMP <=> ADP + dGDP (R02090, EC 2.7.4.8). Catalysed by guanylate kinase: gmk.
- dZMP => dZDP. dZMP + ATP <=> dZDP + ADP (R12852, EC 2.7.4.8). Catalysed by guanylate kinase: gmk.
- dZDP => dZTP. dZDP + ATP <=> dZTP + ADP (R12853, EC 2.7.4.6). Catalysed by nucleoside-diphosphate kinase: ndk.
- IDP <=> ITP. ATP + IDP <=> ADP + ITP (R00722, EC 2.7.4.6). Catalysed by nucleoside-diphosphate kinase: ndk.
- ITP => IMP. ITP + H2O <=> IMP + Diphosphate (R00720, EC 3.6.1.66). Catalysed by XTP/dITP diphosphohydrolase: CTRC943_03180.
- XTP => Xanthosine 5'-phosphate. XTP + H2O <=> Xanthosine 5'-phosphate + Diphosphate (R02720, EC 3.6.1.66). Catalysed by XTP/dITP diphosphohydrolase: CTRC943_03180.
- dIDP <=> dITP. ATP + dIDP <=> ADP + dITP (R03530, EC 2.7.4.6). Catalysed by nucleoside-diphosphate kinase: ndk.
- dITP => 2'-Deoxyinosine 5'-phosphate. dITP + H2O <=> 2'-Deoxyinosine 5'-phosphate + Diphosphate (R03531, EC 3.6.1.66). Catalysed by XTP/dITP diphosphohydrolase: CTRC943_03180.
- 3'-AMP => Adenosine. 3'-AMP + H2O <=> Adenosine + Orthophosphate (R01562, EC 3.1.3.6). Catalysed by 5'/3'-nucleotidase: surE.
- Guanosine 3'-phosphate => Guanosine. Guanosine 3'-phosphate + H2O <=> Guanosine + Orthophosphate (R02148, EC 3.1.3.6). Catalysed by 5'/3'-nucleotidase: surE.

[Compounds on the reference map, across all species]
ATP; ADP; CO2; Ammonia; AMP; GDP; Glycine; DNA; GTP; RNA; Glyoxylate; 3'-Phosphoadenylyl sulfate; Adenosine 3',5'-bisphosphate; Sulfate; L-Glutamine; ITP; Urea; IDP; D-Ribose 5-phosphate; 5-Phospho-alpha-D-ribose 1-diphosphate; IMP; dATP; GMP; Adenine; Carbamoyl phosphate; dADP; Oxalate; Adenosine; Adenylyl sulfate; Guanine; Hypoxanthine; dGTP; HCO3-; Inosine; ADP-ribose; Deoxyguanosine; dAMP; dGDP; dGMP; Urate; Xanthine; Guanosine; Allantoate; Deoxyadenosine; 3',5'-Cyclic AMP; (S)-Ureidoglycolate; alpha-D-Ribose 1-phosphate; Xanthosine 5'-phosphate; XTP; Oxalureate; 3',5'-Cyclic GMP; Guanosine 3',5'-bis(diphosphate); P1,P4-Bis(5'-adenosyl)tetraphosphate; P1,P4-Bis(5'-guanosyl) tetraphosphate; dIDP; dITP; 3'-AMP; Oxamate; Xanthosine; (S)-Ureidoglycine; (R)(-)-Allantoin; (S)-Allantoin; 2',3'-Cyclic AMP; N-Formiminoglycine; 5-Phosphoribosylamine; Aminoimidazole ribotide; Adenosine tetraphosphate; Inosine 5'-tetraphosphate; N6-(1,2-Dicarboxyethyl)-AMP; 5'-Phosphoribosylglycinamide; 5-Amino-4-imidazolecarboxyamide; 5'-Phosphoribosyl-N-formylglycinamide; P1,P4-Bis(5'-xanthosyl) tetraphosphate; Guanosine 3'-diphosphate 5'-triphosphate; 2-(Formamido)-N1-(5'-phosphoribosyl)acetamidine; 1-(5'-Phosphoribosyl)-5-amino-4-imidazolecarboxamide; 1-(5'-Phosphoribosyl)-5-formamido-4-imidazolecarboxamide; 1-(5-Phospho-D-ribosyl)-5-amino-4-imidazolecarboxylate; 1-(5'-Phosphoribosyl)-5-amino-4-(N-succinocarboxamide)-imidazole; 5-Aminoimidazole; Deoxyinosine; Urate-3-ribonucleoside; 5-Ureido-4-imidazole carboxylate; 5-Amino-4-imidazole carboxylate; Acetyl adenylate; Guanosine 3'-phosphate; 2',3'-Cyclic GMP; Imidazolone; 2'-Deoxyinosine 5'-phosphate; P1,P3-Bis(5'-adenosyl) triphosphate; 5'-Benzoylphosphoadenosine; 5'-Butyrylphosphoinosine; 5-Hydroxyisourate; 5-Hydroxy-2-oxo-4-ureido-2,5-dihydro-1H-imidazole-5-carboxylate; 5-Carboxyamino-1-(5-phospho-D-ribosyl)imidazole; N6-Succino-2-amino-2'-deoxyadenylate; dZMP; dZDP; dZTP; 8-Hydroxyadenine; 2,8-Dihydroxyadenine

The pathway described above: Purine metabolism - Chlamydia trachomatis RC-J/943
KEGG pathway ctcj00230
Class: Metabolism > Nucleotide metabolism

[Modules complete in this genome]
- Deoxyribonucleotide biosynthesis, ADP/GDP/CDP/UDP => dATP/dGTP/dCTP/dUTP (M00053)

[Related pathways]
- Pentose phosphate pathway; Alanine, aspartate and glutamate metabolism; Glycine, serine and threonine metabolism; Glyoxylate and dicarboxylate metabolism; Thiamine metabolism; Riboflavin metabolism; Folate biosynthesis
